One subsystem of GCA_000828055.2 (dienerlab/2026_strain_course), a genome-scale metabolic model of an organism or community that the file does not name: 11 reactions and 1 gene.

1. 2-Chloro-2,5-dihydro-5-oxofuran-2-acetate lyase (decyclizing), EC 5.5.1.7
   2-Chloro-5-oxo-2,5-dihydrofuran-2-acetate ⇌ H+ + 3-Chloro-cis,cis-muconate  (cytosol)
   Genes: CP010523_2_2346

2. rxn06910, EC 5.5.1.7
   3-Chloro-cis,cis-muconate ⇌ 4-Carboxymethylenebut-2-en-4-olide + Cl-  (cytosol)
   Genes: CP010523_2_2346

3. rxn03693, EC 5.5.1.7
   Cl- + trans-2-Chlorodienelactone ⇌ 2,5-Dichloro-cis,cis-muconate  (cytosol)
   Genes: CP010523_2_2346

4. 2-chloro-2,5-dihydro-5-oxofuran-2-acetate lyase, EC 5.5.1.7
   2,3,5-Trichloro-cis,cis-muconate ⇌ Cl- + 2,5-Dichloro-carboxymethylenebut-2-en-4-olide  (cytosol)
   Genes: CP010523_2_2346

5. 2-chloro-2,5-dihydro-5-oxofuran-2-acetate lyase (decyclizing), EC 5.5.1.7
   2-Chloro-cis,cis-muconate ⇌ Cl- + trans-4-Carboxymethylenebut-2-en-4-olide  (cytosol)
   Genes: CP010523_2_2346

6. 2,3,5-trichlorodienelactone lyase (decyclizing), EC 5.5.1.7
   Tetrachloro-cis,cis-muconate ⇌ Cl- + 2,3,5-Trichlorodienelactone  (cytosol)
   Genes: CP010523_2_2346

7. chloromuconate cycloisomerase, EC 5.5.1.7
   3,5-Dichloro-2-methylmuconolactone ⇌ H+ + Cl- + 3-Chloro-2-methyldienelactone  (cytosol)
   Genes: CP010523_2_2346

8. chloromuconate cycloisomerase, EC 5.5.1.7
   3,5-Dichloro-2-methylmuconate ⇌ Cl- + 2-Chloro-5-methyl-cis-dienelactone  (cytosol)
   Genes: CP010523_2_2346

9. 4-Methylmuconolactone lyase (decyclizing), EC 5.5.1.1
   4-Methylmuconolactone ⇌ H+ + 3-Methyl-cis,cis-muconate  (cytosol)
   Genes: CP010523_2_2346

10. 5-fluoromuconolactone lyase (decyclizing), EC 5.5.1.7
   H+ + 2-Fluoro-cis,cis-muconate → 5-Fluoromuconolactone  (cytosol)
   Genes: CP010523_2_2346

11. chloromuconate chloromuconate, EC 5.5.1.7
   H+ + 3,5-Dichloro-2-methylmuconate ⇌ 3,5-Dichloro-2-methylmuconolactone  (cytosol)
   Genes: CP010523_2_2346

Subsystem: 5-chloro-3-methyl-catechol degradation